One subsystem of Acidaminococcus fermentans DSM 20731 (cgj-tang/MAMBO_MCMC_run), a genome-scale metabolic model of Acidaminococcus fermentans DSM 20731: 3 reactions and 4 genes.
The model file names no subsystems; reactions are grouped by the subsystem or pathway that their identifiers have in BiGG, VMH, KEGG or MetaCyc, so a group may be only a fragment of its pathway.

- N-acetyl-D-glucosamine 6-phosphate(2-) <-> N-Acetyl-D-glucosamine 1-phosphate in the cytosol. phosphoacetylglucosamine mutase (EC 5.4.2.3), encoded by g.2555.peg.1452.
- N,N-diacetylchitobiose + H2O <-> 2 N-acetyl-D-glucosamine in the cytosol. Hexosaminidase (EC 3.2.1.52), encoded by g.2555.peg.352.
- UDP-N-acetyl-alpha-D-glucosamine(2-) <-> UDP-N-acetyl-D-galactosamine(2-) in the cytosol. UDP-N-acetylglucosamine 4-epimerase (EC 5.1.3.7), encoded by g.2555.peg.1372 or g.2555.peg.64.

Genes: g.2555.peg.1452, g.2555.peg.352, g.2555.peg.1372, g.2555.peg.64

Subsystem: Aminosugars metabolism